The Consensus Genome-Scale Metabolic Model of Yeast (hongzhonglu/digital_cell_course): Amino sugar and nucleotide sugar metabolism
Organism: Saccharomyces cerevisiae S288C
7 reactions and 9 genes.

- UDP-N-acetyl-alpha-D-glucosamine → chitin + H+ + UDP in the cytoplasm. chitin synthase (EC 2.4.1.16), encoded by CHS3 or CHS2 or CHS1. PMID 16408321. KEGG R02335; MetaNetX MNXR107446.
- chitin + H2O ⇌ N-Acetyl-D-glucosamine in the cytoplasm. [1,4-(N-Acetyl-beta-D-glucosaminyl)]n glycanohydrolase (EC 3.2.1.14), encoded by CTS2 or CTS1. KEGG R01206; MetaNetX MNXR106866. added after new annotation (PR #142)
- N-acetyl-D-glucosamine 6-phosphate ⇌ N-acetyl-alpha-D-glucosamine 1-phosphate in the cytoplasm. phosphoacetylglucosamine mutase (EC 5.4.2.3), encoded by PCM1. PMID 8174553. KEGG R08193; MetaNetX MNXR111765.
- alpha-D-glucosamine 1-phosphate ⇌ alpha-D-glucosamine 6-phosphate in the cytoplasm. phosphoglucosamine mutase (EC 5.4.2.3), encoded by PCM1. PMID 8174553. KEGG R02060; MetaNetX MNXR102526.
- alpha-D-glucosamine 6-phosphate + H2O → ammonium + D-fructose 6-phosphate in the cytoplasm. glucosamine-6-phosphate deaminase, no gene assigned. PMID 369615. MetaNetX MNXR125024.
- NADH + 2 Ferricytochrome b5 ⇌ H+ + NAD + 2 Ferrocytochrome b5 in the endoplasmic reticulum membrane. NADH:ferricytochrome-b5 oxidoreductase (EC 1.6.2.2), encoded by CBR1 or PGA3. KEGG R00100; MetaNetX MNXR106388. added after new annotation (PR #142)
- NADH + 2 Ferricytochrome b5 ⇌ H+ + NAD + 2 Ferrocytochrome b5 in the mitochondrion. NADH-cytochrome b5 reductase 1 (EC 1.6.2.2) (Microsomal cytochrome b reductase) (P35), encoded by CBR1 or MCR1 or PGA3. KEGG R00100; MetaNetX MNXR106388. added after new annotation (PR #142)

Genes: CHS3, CHS2, CHS1, PCM1, CBR1, PGA3, MCR1, CTS2, CTS1